Pathway: Metabolic pathways - Priestia megaterium QM B1551 (part 1 of 9)
KEGG pathway bmq01100
Organism: Priestia megaterium QM B1551 (Prokaryotes > Bacteria > Bacilli > Priestia)
Derived from the reference map by orthology, which does not show that the pathway is active here.
Class: Pathway map

Fatty acid biosynthesis, elongation (module M00083, complete in this genome)
(1) Acetyl-[acyl-carrier protein] + Malonyl-[acyl-carrier protein] <=> Acetoacetyl-[acp]. Acetyl-[acyl-carrier protein] + Malonyl-[acyl-carrier protein] <=> Acetoacetyl-[acp] + CO2 + Acyl-carrier protein (R04355, EC 2.3.1.179). Catalysed by 3-oxoacyl-[acyl-carrier-protein] synthase II: fabF (BMQ_0696), BMQ_pBM50048, BMQ_pBM70119.
(2) Acetoacetyl-[acp] <=> (3R)-3-Hydroxybutanoyl-[acyl-carrier protein]. (3R)-3-Hydroxybutanoyl-[acyl-carrier protein] + NADP+ <=> Acetoacetyl-[acp] + NADPH + H+ (R04533, EC 1.1.1.100). Catalysed by 3-oxoacyl-[acyl-carrier protein] reductase: fabG (BMQ_0638), BMQ_1310, BMQ_2020, BMQ_2187, BMQ_2717, fabG (BMQ_3461), fabG (BMQ_4125), fabG (BMQ_4221), BMQ_pBM50052, BMQ_pBM70107.
(3) (3R)-3-Hydroxybutanoyl-[acyl-carrier protein] <=> But-2-enoyl-[acyl-carrier protein]. (3R)-3-Hydroxybutanoyl-[acyl-carrier protein] <=> But-2-enoyl-[acyl-carrier protein] + H2O (R04428, EC 4.2.1.59). Catalysed by 3-hydroxyacyl-[acyl-carrier-protein] dehydratase: fabZ (BMQ_2453), fabZ (BMQ_5137), BMQ_pBM50050.
(4) But-2-enoyl-[acyl-carrier protein] <=> Butyryl-[acp]. Butyryl-[acp] + NAD+ <=> But-2-enoyl-[acyl-carrier protein] + NADH + H+ (R04429, EC 1.3.1.9). Catalysed by enoyl-[acyl-carrier protein] reductase I: fabI (BMQ_3348). Alternatively: Butyryl-[acp] + NADP+ <=> But-2-enoyl-[acyl-carrier protein] + NADPH + H+ (R04430, EC 1.3.1.10, 1.3.1.104). Catalysed by enoyl-[acyl-carrier protein] reductase I: fabI; enoyl-[acyl-carrier protein] reductase III: BMQ_0404.
(5) Butyryl-[acp] + Malonyl-[acyl-carrier protein] <=> 3-Oxohexanoyl-[acp]. Butyryl-[acp] + Malonyl-[acyl-carrier protein] <=> 3-Oxohexanoyl-[acp] + CO2 + Acyl-carrier protein (R04952, EC 2.3.1.179). Catalysed by 3-oxoacyl-[acyl-carrier-protein] synthase II: fabF, BMQ_pBM50048, BMQ_pBM70119.
(6) 3-Oxohexanoyl-[acp] <=> (3R)-3-Hydroxyhexanoyl-[acyl-carrier protein]. (3R)-3-Hydroxyhexanoyl-[acyl-carrier protein] + NADP+ <=> 3-Oxohexanoyl-[acp] + NADPH + H+ (R04953, EC 1.1.1.100). Catalysed by 3-oxoacyl-[acyl-carrier protein] reductase: fabG, BMQ_1310, BMQ_2020, BMQ_2187, BMQ_2717, BMQ_pBM50052, BMQ_pBM70107.
(7) (3R)-3-Hydroxyhexanoyl-[acyl-carrier protein] <=> trans-Hex-2-enoyl-[acp]. (3R)-3-Hydroxyhexanoyl-[acyl-carrier protein] <=> trans-Hex-2-enoyl-[acp] + H2O (R04954, EC 4.2.1.59). Catalysed by 3-hydroxyacyl-[acyl-carrier-protein] dehydratase: fabZ, BMQ_pBM50050.
(8) trans-Hex-2-enoyl-[acp] <=> Hexanoyl-[acp]. Hexanoyl-[acp] + NAD+ <=> trans-Hex-2-enoyl-[acp] + NADH + H+ (R04955, EC 1.3.1.9). Catalysed by enoyl-[acyl-carrier protein] reductase I: fabI. Alternatively: Hexanoyl-[acp] + NADP+ <=> trans-Hex-2-enoyl-[acp] + NADPH + H+ (R04956, EC 1.3.1.10, 1.3.1.104). Catalysed by enoyl-[acyl-carrier protein] reductase I: fabI; enoyl-[acyl-carrier protein] reductase III: BMQ_0404.
(9) Hexanoyl-[acp] + Malonyl-[acyl-carrier protein] <=> 3-Oxooctanoyl-[acp]. Hexanoyl-[acp] + Malonyl-[acyl-carrier protein] <=> 3-Oxooctanoyl-[acp] + CO2 + Acyl-carrier protein (R04957, EC 2.3.1.179). Catalysed by 3-oxoacyl-[acyl-carrier-protein] synthase II: fabF, BMQ_pBM50048, BMQ_pBM70119.
(10) 3-Oxooctanoyl-[acp] <=> (3R)-3-Hydroxyoctanoyl-[acyl-carrier protein]. (3R)-3-Hydroxyoctanoyl-[acyl-carrier protein] + NADP+ <=> 3-Oxooctanoyl-[acp] + NADPH + H+ (R04536, EC 1.1.1.100). Catalysed by 3-oxoacyl-[acyl-carrier protein] reductase: fabG, BMQ_1310, BMQ_2020, BMQ_2187, BMQ_2717, BMQ_pBM50052, BMQ_pBM70107.
(11) (3R)-3-Hydroxyoctanoyl-[acyl-carrier protein] <=> trans-Oct-2-enoyl-[acp]. (3R)-3-Hydroxyoctanoyl-[acyl-carrier protein] <=> trans-Oct-2-enoyl-[acp] + H2O (R04537, EC 4.2.1.59). Catalysed by 3-hydroxyacyl-[acyl-carrier-protein] dehydratase: fabZ, BMQ_pBM50050.
(12) trans-Oct-2-enoyl-[acp] <=> Octanoyl-[acp]. Octanoyl-[acp] + NAD+ <=> trans-Oct-2-enoyl-[acp] + NADH + H+ (R04958, EC 1.3.1.9). Catalysed by enoyl-[acyl-carrier protein] reductase I: fabI. Alternatively: Octanoyl-[acp] + NADP+ <=> trans-Oct-2-enoyl-[acp] + NADPH + H+ (R04959, EC 1.3.1.10, 1.3.1.104). Catalysed by enoyl-[acyl-carrier protein] reductase I: fabI; enoyl-[acyl-carrier protein] reductase III: BMQ_0404.
(13) Octanoyl-[acp] + Malonyl-[acyl-carrier protein] <=> 3-Oxodecanoyl-[acp]. Octanoyl-[acp] + Malonyl-[acyl-carrier protein] <=> 3-Oxodecanoyl-[acp] + CO2 + Acyl-carrier protein (R04960, EC 2.3.1.179). Catalysed by 3-oxoacyl-[acyl-carrier-protein] synthase II: fabF, BMQ_pBM50048, BMQ_pBM70119.
(14) 3-Oxodecanoyl-[acp] <=> (3R)-3-Hydroxydecanoyl-[acyl-carrier protein]. (3R)-3-Hydroxydecanoyl-[acyl-carrier protein] + NADP+ <=> 3-Oxodecanoyl-[acp] + NADPH (R04534, EC 1.1.1.100). Catalysed by 3-oxoacyl-[acyl-carrier protein] reductase: fabG, BMQ_1310, BMQ_2020, BMQ_2187, BMQ_2717, BMQ_pBM50052, BMQ_pBM70107.
(15) (3R)-3-Hydroxydecanoyl-[acyl-carrier protein] <=> trans-Dec-2-enoyl-[acp]. (3R)-3-Hydroxydecanoyl-[acyl-carrier protein] <=> trans-Dec-2-enoyl-[acp] + H2O (R04535, EC 4.2.1.59). Catalysed by 3-hydroxyacyl-[acyl-carrier-protein] dehydratase: fabZ, BMQ_pBM50050.
(16) trans-Dec-2-enoyl-[acp] <=> Decanoyl-[acp]. Decanoyl-[acp] + NAD+ <=> trans-Dec-2-enoyl-[acp] + NADH + H+ (R04961, EC 1.3.1.9). Catalysed by enoyl-[acyl-carrier protein] reductase I: fabI. Alternatively: Decanoyl-[acp] + NADP+ <=> trans-Dec-2-enoyl-[acp] + NADPH + H+ (R04962, EC 1.3.1.10, 1.3.1.104). Catalysed by enoyl-[acyl-carrier protein] reductase I: fabI; enoyl-[acyl-carrier protein] reductase III: BMQ_0404.
(17) Decanoyl-[acp] + Malonyl-[acyl-carrier protein] <=> 3-Oxododecanoyl-[acp]. Decanoyl-[acp] + Malonyl-[acyl-carrier protein] <=> 3-Oxododecanoyl-[acp] + CO2 + Acyl-carrier protein (R04963, EC 2.3.1.179). Catalysed by 3-oxoacyl-[acyl-carrier-protein] synthase II: fabF, BMQ_pBM50048, BMQ_pBM70119.
(18) 3-Oxododecanoyl-[acp] <=> (3R)-3-Hydroxydodecanoyl-[acyl-carrier protein]. (3R)-3-Hydroxydodecanoyl-[acyl-carrier protein] + NADP+ <=> 3-Oxododecanoyl-[acp] + NADPH + H+ (R04964, EC 1.1.1.100). Catalysed by 3-oxoacyl-[acyl-carrier protein] reductase: fabG, BMQ_1310, BMQ_2020, BMQ_2187, BMQ_2717, BMQ_pBM50052, BMQ_pBM70107.
(19) (3R)-3-Hydroxydodecanoyl-[acyl-carrier protein] <=> trans-Dodec-2-enoyl-[acp]. (3R)-3-Hydroxydodecanoyl-[acyl-carrier protein] <=> trans-Dodec-2-enoyl-[acp] + H2O (R04965, EC 4.2.1.59). Catalysed by 3-hydroxyacyl-[acyl-carrier-protein] dehydratase: fabZ, BMQ_pBM50050.
(20) trans-Dodec-2-enoyl-[acp] <=> Dodecanoyl-[acyl-carrier protein]. Dodecanoyl-[acyl-carrier protein] + NAD+ <=> trans-Dodec-2-enoyl-[acp] + NADH + H+ (R04724, EC 1.3.1.9). Catalysed by enoyl-[acyl-carrier protein] reductase I: fabI. Alternatively: Dodecanoyl-[acyl-carrier protein] + NADP+ <=> trans-Dodec-2-enoyl-[acp] + NADPH + H+ (R04725, EC 1.3.1.10, 1.3.1.104). Catalysed by enoyl-[acyl-carrier protein] reductase I: fabI; enoyl-[acyl-carrier protein] reductase III: BMQ_0404.
(21) Dodecanoyl-[acyl-carrier protein] + Malonyl-[acyl-carrier protein] <=> 3-Oxotetradecanoyl-[acp]. Dodecanoyl-[acyl-carrier protein] + Malonyl-[acyl-carrier protein] <=> 3-Oxotetradecanoyl-[acp] + CO2 + Acyl-carrier protein (R04726, EC 2.3.1.179). Catalysed by 3-oxoacyl-[acyl-carrier-protein] synthase II: fabF, BMQ_pBM50048, BMQ_pBM70119.
(22) 3-Oxotetradecanoyl-[acp] <=> (3R)-3-Hydroxytetradecanoyl-[acyl-carrier protein]. (3R)-3-Hydroxytetradecanoyl-[acyl-carrier protein] + NADP+ <=> 3-Oxotetradecanoyl-[acp] + NADPH + H+ (R04566, EC 1.1.1.100). Catalysed by 3-oxoacyl-[acyl-carrier protein] reductase: fabG, BMQ_1310, BMQ_2020, BMQ_2187, BMQ_2717, BMQ_pBM50052, BMQ_pBM70107.
(23) (3R)-3-Hydroxytetradecanoyl-[acyl-carrier protein] <=> trans-Tetradec-2-enoyl-[acp]. (3R)-3-Hydroxytetradecanoyl-[acyl-carrier protein] <=> trans-Tetradec-2-enoyl-[acp] + H2O (R04568, EC 4.2.1.59). Catalysed by 3-hydroxyacyl-[acyl-carrier-protein] dehydratase: fabZ, BMQ_pBM50050.
(24) trans-Tetradec-2-enoyl-[acp] <=> Tetradecanoyl-[acp]. Tetradecanoyl-[acp] + NAD+ <=> trans-Tetradec-2-enoyl-[acp] + NADH + H+ (R04966, EC 1.3.1.9). Catalysed by enoyl-[acyl-carrier protein] reductase I: fabI. Alternatively: Tetradecanoyl-[acp] + NADP+ <=> trans-Tetradec-2-enoyl-[acp] + NADPH + H+ (R04967, EC 1.3.1.10, 1.3.1.104). Catalysed by enoyl-[acyl-carrier protein] reductase I: fabI; enoyl-[acyl-carrier protein] reductase III: BMQ_0404.
(25) Tetradecanoyl-[acp] + Malonyl-[acyl-carrier protein] <=> 3-Oxohexadecanoyl-[acp]. Tetradecanoyl-[acp] + Malonyl-[acyl-carrier protein] <=> 3-Oxohexadecanoyl-[acp] + CO2 + Acyl-carrier protein (R04968, EC 2.3.1.179). Catalysed by 3-oxoacyl-[acyl-carrier-protein] synthase II: fabF, BMQ_pBM50048, BMQ_pBM70119.
(26) 3-Oxohexadecanoyl-[acp] <=> (3R)-3-Hydroxypalmitoyl-[acyl-carrier protein]. (3R)-3-Hydroxypalmitoyl-[acyl-carrier protein] + NADP+ <=> 3-Oxohexadecanoyl-[acp] + NADPH + H+ (R04543, EC 1.1.1.100). Catalysed by 3-oxoacyl-[acyl-carrier protein] reductase: fabG, BMQ_1310, BMQ_2020, BMQ_2187, BMQ_2717, BMQ_pBM50052, BMQ_pBM70107.
(27) (3R)-3-Hydroxypalmitoyl-[acyl-carrier protein] <=> trans-Hexadec-2-enoyl-[acp]. (3R)-3-Hydroxypalmitoyl-[acyl-carrier protein] <=> trans-Hexadec-2-enoyl-[acp] + H2O (R04544, EC 4.2.1.59). Catalysed by 3-hydroxyacyl-[acyl-carrier-protein] dehydratase: fabZ, BMQ_pBM50050.
(28) trans-Hexadec-2-enoyl-[acp] <=> Hexadecanoyl-[acp]. Hexadecanoyl-[acp] + NAD+ <=> trans-Hexadec-2-enoyl-[acp] + NADH + H+ (R04969, EC 1.3.1.9). Catalysed by enoyl-[acyl-carrier protein] reductase I: fabI. Alternatively: Hexadecanoyl-[acp] + NADP+ <=> trans-Hexadec-2-enoyl-[acp] + NADPH + H+ (R04970, EC 1.3.1.10, 1.3.1.104). Catalysed by enoyl-[acyl-carrier protein] reductase I: fabI; enoyl-[acyl-carrier protein] reductase III: BMQ_0404.

beta-Oxidation (module M00087, complete in this genome)
(1) Palmitoyl-CoA <=> trans-Hexadec-2-enoyl-CoA. Palmitoyl-CoA + FAD <=> trans-Hexadec-2-enoyl-CoA + FADH2 (R01279, EC 1.3.8.7). Catalysed by acyl-CoA dehydrogenase: BMQ_2353.
(2) trans-Hexadec-2-enoyl-CoA <=> (S)-3-Hydroxyhexadecanoyl-CoA. (S)-3-Hydroxyhexadecanoyl-CoA <=> trans-Hexadec-2-enoyl-CoA + H2O (R04738, EC 4.2.1.17). Catalysed by enoyl-CoA hydratase: fadB (BMQ_4732).
(3) (S)-3-Hydroxyhexadecanoyl-CoA <=> 3-Oxopalmitoyl-CoA. (S)-3-Hydroxyhexadecanoyl-CoA + NAD+ <=> 3-Oxopalmitoyl-CoA + NADH + H+ (R04737, EC 1.1.1.35). Catalysed by 3-hydroxyacyl-CoA dehydrogenase: fadN (BMQ_5007).
(4) 3-Oxopalmitoyl-CoA <=> Tetradecanoyl-CoA + Acetyl-CoA. Tetradecanoyl-CoA + Acetyl-CoA <=> CoA + 3-Oxopalmitoyl-CoA (R03991, EC 2.3.1.16). Catalysed by acetyl-CoA acyltransferase: fadA (BMQ_5006).
(5) Tetradecanoyl-CoA <=> trans-Tetradec-2-enoyl-CoA. Tetradecanoyl-CoA + FAD <=> trans-Tetradec-2-enoyl-CoA + FADH2 (R03990, EC 1.3.8.7). Catalysed by acyl-CoA dehydrogenase: BMQ_2353.
(6) trans-Tetradec-2-enoyl-CoA <=> (S)-3-Hydroxytetradecanoyl-CoA. (S)-3-Hydroxytetradecanoyl-CoA <=> trans-Tetradec-2-enoyl-CoA + H2O (R04740, EC 4.2.1.17). Catalysed by enoyl-CoA hydratase: fadB.
(7) (S)-3-Hydroxytetradecanoyl-CoA <=> 3-Oxotetradecanoyl-CoA. (S)-3-Hydroxytetradecanoyl-CoA + NAD+ <=> 3-Oxotetradecanoyl-CoA + NADH (R04739, EC 1.1.1.35). Catalysed by 3-hydroxyacyl-CoA dehydrogenase: fadN.
(8) 3-Oxotetradecanoyl-CoA <=> Lauroyl-CoA + Acetyl-CoA. Lauroyl-CoA + Acetyl-CoA <=> CoA + 3-Oxotetradecanoyl-CoA (R03858, EC 2.3.1.16). Catalysed by acetyl-CoA acyltransferase: fadA.
(9) Lauroyl-CoA <=> 2-trans-Dodecenoyl-CoA. Lauroyl-CoA + FAD <=> 2-trans-Dodecenoyl-CoA + FADH2 (R03857, EC 1.3.8.7). Catalysed by acyl-CoA dehydrogenase: BMQ_2353.
(10) 2-trans-Dodecenoyl-CoA <=> (S)-3-Hydroxydodecanoyl-CoA. (S)-3-Hydroxydodecanoyl-CoA <=> 2-trans-Dodecenoyl-CoA + H2O (R04170, EC 4.2.1.17). Catalysed by enoyl-CoA hydratase: fadB.
(11) (S)-3-Hydroxydodecanoyl-CoA <=> 3-Oxododecanoyl-CoA. (S)-3-Hydroxydodecanoyl-CoA + NAD+ <=> 3-Oxododecanoyl-CoA + NADH + H+ (R04741, EC 1.1.1.35). Catalysed by 3-hydroxyacyl-CoA dehydrogenase: fadN.
(12) 3-Oxododecanoyl-CoA <=> Decanoyl-CoA + Acetyl-CoA. Decanoyl-CoA + Acetyl-CoA <=> CoA + 3-Oxododecanoyl-CoA (R04742, EC 2.3.1.16). Catalysed by acetyl-CoA acyltransferase: fadA.
(13) Decanoyl-CoA <=> trans-Dec-2-enoyl-CoA. Decanoyl-CoA + FAD <=> trans-Dec-2-enoyl-CoA + FADH2 (R04754, EC 1.3.8.7). Catalysed by acyl-CoA dehydrogenase: BMQ_2353.
(14) trans-Dec-2-enoyl-CoA <=> (S)-Hydroxydecanoyl-CoA. (S)-Hydroxydecanoyl-CoA <=> trans-Dec-2-enoyl-CoA + H2O (R04744, EC 4.2.1.17). Catalysed by enoyl-CoA hydratase: fadB.
(15) (S)-Hydroxydecanoyl-CoA <=> 3-Oxodecanoyl-CoA. (S)-Hydroxydecanoyl-CoA + NAD+ <=> 3-Oxodecanoyl-CoA + NADH + H+ (R04743, EC 1.1.1.35). Catalysed by 3-hydroxyacyl-CoA dehydrogenase: fadN.
(16) 3-Oxodecanoyl-CoA <=> Octanoyl-CoA + Acetyl-CoA. Octanoyl-CoA + Acetyl-CoA <=> CoA + 3-Oxodecanoyl-CoA (R03778, EC 2.3.1.16). Catalysed by acetyl-CoA acyltransferase: fadA.
(17) Octanoyl-CoA <=> trans-Oct-2-enoyl-CoA. Octanoyl-CoA + FAD <=> trans-Oct-2-enoyl-CoA + FADH2 (R03777, EC 1.3.8.7). Catalysed by acyl-CoA dehydrogenase: BMQ_2353.
(18) trans-Oct-2-enoyl-CoA <=> (S)-3-Hydroxyoctanoyl-CoA. (S)-3-Hydroxyoctanoyl-CoA <=> trans-Oct-2-enoyl-CoA + H2O (R04746, EC 4.2.1.17). Catalysed by enoyl-CoA hydratase: fadB.
(19) (S)-3-Hydroxyoctanoyl-CoA <=> 3-Oxooctanoyl-CoA. (S)-3-Hydroxyoctanoyl-CoA + NAD+ <=> 3-Oxooctanoyl-CoA + NADH + H+ (R04745, EC 1.1.1.35). Catalysed by 3-hydroxyacyl-CoA dehydrogenase: fadN.
(20) 3-Oxooctanoyl-CoA <=> Hexanoyl-CoA + Acetyl-CoA. Hexanoyl-CoA + Acetyl-CoA <=> CoA + 3-Oxooctanoyl-CoA (R04747, EC 2.3.1.16). Catalysed by acetyl-CoA acyltransferase: fadA.
(21) Hexanoyl-CoA <=> trans-Hex-2-enoyl-CoA. Hexanoyl-CoA + FAD <=> trans-Hex-2-enoyl-CoA + FADH2 (R04751, EC 1.3.8.1, 1.3.8.7). Catalysed by butyryl-CoA dehydrogenase: acdA (BMQ_5182); acyl-CoA dehydrogenase: BMQ_2353.
(22) trans-Hex-2-enoyl-CoA <=> (S)-Hydroxyhexanoyl-CoA. Reaction R04749. No gene is listed for this step.
(23) (S)-Hydroxyhexanoyl-CoA <=> 3-Oxohexanoyl-CoA. (S)-Hydroxyhexanoyl-CoA + NAD+ <=> 3-Oxohexanoyl-CoA + NADH + H+ (R04748, EC 1.1.1.35). Catalysed by 3-hydroxyacyl-CoA dehydrogenase: fadN.
(24) 3-Oxohexanoyl-CoA <=> Butanoyl-CoA + Acetyl-CoA. Acetyl-CoA + Butanoyl-CoA <=> CoA + 3-Oxohexanoyl-CoA (R01177, EC 2.3.1.16, 2.3.1.9). Catalysed by acetyl-CoA C-acetyltransferase: BMQ_2371, BMQ_2497, BMQ_4407, mmgA (BMQ_5185); acetyl-CoA acyltransferase: fadA.
(25) Butanoyl-CoA <=> Crotonoyl-CoA. Butanoyl-CoA + FAD <=> FADH2 + Crotonoyl-CoA (R01175, EC 1.3.8.1, 1.3.8.7). Catalysed by butyryl-CoA dehydrogenase: acdA; acyl-CoA dehydrogenase: BMQ_2353.
(26) Crotonoyl-CoA <=> (S)-3-Hydroxybutanoyl-CoA. (S)-3-Hydroxybutanoyl-CoA <=> Crotonoyl-CoA + H2O (R03026, EC 4.2.1.17). Catalysed by enoyl-CoA hydratase: fadB.
(27) (S)-3-Hydroxybutanoyl-CoA <=> Acetoacetyl-CoA. (S)-3-Hydroxybutanoyl-CoA + NAD+ <=> Acetoacetyl-CoA + NADH + H+ (R01975, EC 1.1.1.35). Catalysed by 3-hydroxyacyl-CoA dehydrogenase: fadN.
(28) Acetoacetyl-CoA <=> Acetyl-CoA. 2 Acetyl-CoA <=> CoA + Acetoacetyl-CoA (R00238, EC 2.3.1.16, 2.3.1.9). Catalysed by acetyl-CoA C-acetyltransferase: BMQ_2371, BMQ_2497, BMQ_4407, mmgA; acetyl-CoA acyltransferase: fadA.

Citrate cycle (TCA cycle, Krebs cycle) (module M00009, complete in this genome)
(1) Acetyl-CoA + Oxaloacetate <=> Citrate. Citrate + CoA <=> Acetyl-CoA + H2O + Oxaloacetate (R00351, EC 2.3.3.1, 2.3.3.5). Catalysed by citrate synthase: citA (BMQ_3052); 2-methylcitrate synthase: citZ (BMQ_4770).
(2) Citrate <=> Isocitrate. Citrate <=> cis-Aconitate + H2O (R01325, EC 4.2.1.3). Catalysed by aconitate hydratase A / 2-methylisocitrate dehydratase: acnA (BMQ_2557). Then: Isocitrate <=> cis-Aconitate + H2O (R01900, EC 4.2.1.3). Catalysed by aconitate hydratase A / 2-methylisocitrate dehydratase: acnA. Alternatively: Citrate <=> Isocitrate (R01324, EC 4.2.1.3). Catalysed by aconitate hydratase A / 2-methylisocitrate dehydratase: acnA.
(3) Isocitrate <=> 2-Oxoglutarate. Isocitrate + NADP+ <=> Oxalosuccinate + NADPH + H+ (R01899, EC 1.1.1.42). Catalysed by isocitrate dehydrogenase: icd (BMQ_4769). Then: Oxalosuccinate <=> 2-Oxoglutarate + CO2 (R00268, EC 1.1.1.42). Catalysed by isocitrate dehydrogenase: icd. Alternatively: Isocitrate + NADP+ <=> 2-Oxoglutarate + CO2 + NADPH + H+ (R00267, EC 1.1.1.42). Catalysed by isocitrate dehydrogenase: icd.
(4) 2-Oxoglutarate + Enzyme N6-(lipoyl)lysine => [Dihydrolipoyllysine-residue succinyltransferase] S-succinyldihydrolipoyllysine. 2-Oxoglutarate + Thiamin diphosphate <=> 3-Carboxy-1-hydroxypropyl-ThPP + CO2 (R00621, EC 1.2.4.2). Catalysed by 2-oxoglutarate dehydrogenase E1 component: odhA (BMQ_2897). Then: 3-Carboxy-1-hydroxypropyl-ThPP + Enzyme N6-(lipoyl)lysine <=> [Dihydrolipoyllysine-residue succinyltransferase] S-succinyldihydrolipoyllysine + Thiamin diphosphate (R03316, EC 1.2.4.2). Catalysed by 2-oxoglutarate dehydrogenase E1 component: odhA. Alternatively: 2-Oxoglutarate + Enzyme N6-(lipoyl)lysine <=> [Dihydrolipoyllysine-residue succinyltransferase] S-succinyldihydrolipoyllysine + CO2 (R01700, EC 1.2.4.2). Catalysed by 2-oxoglutarate dehydrogenase E1 component: odhA.
(5) [Dihydrolipoyllysine-residue succinyltransferase] S-succinyldihydrolipoyllysine => Succinyl-CoA + Enzyme N6-(dihydrolipoyl)lysine. Succinyl-CoA + Enzyme N6-(dihydrolipoyl)lysine <=> CoA + [Dihydrolipoyllysine-residue succinyltransferase] S-succinyldihydrolipoyllysine (R02570, EC 2.3.1.61). Catalysed by 2-oxoglutarate dehydrogenase E2 component (dihydrolipoamide succinyltransferase): odhB (BMQ_2896).
(6) Enzyme N6-(dihydrolipoyl)lysine <=> Enzyme N6-(lipoyl)lysine. Enzyme N6-(dihydrolipoyl)lysine + NAD+ <=> Enzyme N6-(lipoyl)lysine + NADH + H+ (R07618, EC 1.8.1.4). Catalysed by dihydrolipoyl dehydrogenase: pdhD (BMQ_1349), acoL (BMQ_1882), lpdV (BMQ_4440).
Alternative to steps 4-5: 2-Oxoglutarate <=> Succinyl-CoA. 2 Reduced ferredoxin + Succinyl-CoA + CO2 + 2 H+ <=> 2 Oxidized ferredoxin + 2-Oxoglutarate + CoA (R01197, EC 1.2.7.11, 1.2.7.3). Catalysed by 2-oxoglutarate/2-oxoacid ferredoxin oxidoreductase subunit alpha: BMQ_4114; 2-oxoglutarate/2-oxoacid ferredoxin oxidoreductase subunit beta: BMQ_4113.
(7) Succinyl-CoA <=> Succinate. ATP + Succinate + CoA <=> ADP + Orthophosphate + Succinyl-CoA (R00405, EC 6.2.1.5). Catalysed by succinyl-CoA synthetase alpha subunit: sucD (BMQ_4204); succinyl-CoA synthetase beta subunit: sucC (BMQ_4205). Alternatively: Succinyl-CoA + Acetate <=> Acetyl-CoA + Succinate (R10343, EC 2.8.3.18). Catalysed by succinyl-CoA:acetate CoA-transferase: BMQ_2719.
(8) Succinate <=> Fumarate. Quinone + Succinate <=> Hydroquinone + Fumarate (R02164, EC 1.3.5.1). Catalysed by succinate dehydrogenase flavoprotein subunit: sdhA (BMQ_4724); succinate dehydrogenase iron-sulfur subunit: sdhB (BMQ_4723); succinate dehydrogenase cytochrome b subunit: sdhC (BMQ_4725).
(9) Fumarate <=> (S)-Malate. (S)-Malate <=> Fumarate + H2O (R01082, EC 4.2.1.2). Catalysed by fumarate hydratase, class I: BMQ_0386.
(10) (S)-Malate <=> Oxaloacetate. (S)-Malate + NAD+ <=> Oxaloacetate + NADH + H+ (R00342, EC 1.1.1.37). Catalysed by malate dehydrogenase: mdh (BMQ_3673), mdh (BMQ_4768). Alternatively: (S)-Malate + Quinone <=> Oxaloacetate + Hydroquinone (R00361, EC 1.1.5.4). Catalysed by malate dehydrogenase (quinone): mqo (BMQ_2747), mqo (BMQ_2842).

Tetrahydrofolate biosynthesis, GTP => THF (module M00126, complete in this genome)
(1) GTP <=> Formamidopyrimidine nucleoside triphosphate. GTP + H2O <=> Formamidopyrimidine nucleoside triphosphate (R00428, EC 3.5.4.16). Catalysed by GTP cyclohydrolase IA: folE (BMQ_1085), folE (BMQ_4332).
(2) Formamidopyrimidine nucleoside triphosphate <=> 2,5-Diaminopyrimidine nucleoside triphosphate. Formamidopyrimidine nucleoside triphosphate + H2O <=> 2,5-Diaminopyrimidine nucleoside triphosphate + Formate (R05046, EC 3.5.4.16). Catalysed by GTP cyclohydrolase IA: folE.
(3) 2,5-Diaminopyrimidine nucleoside triphosphate <=> 2,5-Diamino-6-(5'-triphosphoryl-3',4'-trihydroxy-2'-oxopentyl)-amino-4-oxopyrimidine (R05048, EC 3.5.4.16). Catalysed by GTP cyclohydrolase IA: folE.
(4) 2,5-Diamino-6-(5'-triphosphoryl-3',4'-trihydroxy-2'-oxopentyl)-amino-4-oxopyrimidine <=> 7,8-Dihydroneopterin 3'-triphosphate. 7,8-Dihydroneopterin 3'-triphosphate + H2O <=> 2,5-Diamino-6-(5'-triphosphoryl-3',4'-trihydroxy-2'-oxopentyl)-amino-4-oxopyrimidine (R04639, EC 3.5.4.16). Catalysed by GTP cyclohydrolase IA: folE.
(5) 7,8-Dihydroneopterin 3'-triphosphate <=> Dihydroneopterin phosphate. Reaction R04638. No gene is listed for this step.
(6) Dihydroneopterin phosphate <=> 7,8-Dihydroneopterin. Reaction R04621. No gene is listed for this step.
Alternative to steps 5-6: 7,8-Dihydroneopterin 3'-triphosphate <=> 7,8-Dihydroneopterin. 7,8-Dihydroneopterin 3'-triphosphate + 3 H2O <=> 7,8-Dihydroneopterin + 3 Orthophosphate (R04620, EC 3.1.3.1). Catalysed by alkaline phosphatase: BMQ_1220, BMQ_1515; alkaline phosphatase D: phoD (BMQ_5095).
(7) 7,8-Dihydroneopterin <=> 6-(Hydroxymethyl)-7,8-dihydropterin. 7,8-Dihydroneopterin <=> Glycolaldehyde + 6-(Hydroxymethyl)-7,8-dihydropterin (R03504, EC 4.1.2.25). Catalysed by 7,8-dihydroneopterin aldolase/epimerase/oxygenase: folB (BMQ_0098).
(8) 6-(Hydroxymethyl)-7,8-dihydropterin <=> 6-Hydroxymethyl-7,8-dihydropterin diphosphate. ATP + 6-(Hydroxymethyl)-7,8-dihydropterin <=> AMP + 6-Hydroxymethyl-7,8-dihydropterin diphosphate (R03503, EC 2.7.6.3). Catalysed by 2-amino-4-hydroxy-6-hydroxymethyldihydropteridine diphosphokinase: folK (BMQ_0099).
(9) From the product of step 7: 6-(Hydroxymethyl)-7,8-dihydropterin <=> Dihydropteroate. 6-(Hydroxymethyl)-7,8-dihydropterin + 4-Aminobenzoate <=> Dihydropteroate + H2O (R03066, EC 2.5.1.15). Catalysed by dihydropteroate synthase: folP (BMQ_0822).
(10) From the product of step 8: 6-Hydroxymethyl-7,8-dihydropterin diphosphate <=> Dihydropteroate. 6-Hydroxymethyl-7,8-dihydropterin diphosphate + 4-Aminobenzoate <=> Diphosphate + Dihydropteroate (R03067, EC 2.5.1.15). Catalysed by dihydropteroate synthase: folP.
(11) Dihydropteroate <=> Dihydrofolate. ATP + Dihydropteroate + L-Glutamate <=> ADP + Orthophosphate + Dihydrofolate (R02237, EC 6.3.2.12, 6.3.2.17). Catalysed by dihydrofolate synthase / folylpolyglutamate synthase: folC (BMQ_4676).
(12) Dihydrofolate <=> Tetrahydrofolate. Tetrahydrofolate + NAD+ <=> Dihydrofolate + NADH + H+ (R00936, EC 1.5.1.3). Catalysed by dihydrofolate reductase: dfrA (BMQ_4059). Alternatively: Tetrahydrofolate + NADP+ <=> Dihydrofolate + NADPH + H+ (R00939, EC 1.5.1.3). Catalysed by dihydrofolate reductase: dfrA.

Pentose phosphate pathway (Pentose phosphate cycle) (module M00004, complete in this genome)
(1) beta-D-Glucose 6-phosphate <=> D-Glucono-1,5-lactone 6-phosphate. beta-D-Glucose 6-phosphate + NADP+ <=> D-Glucono-1,5-lactone 6-phosphate + NADPH + H+ (R02736, EC 1.1.1.363, 1.1.1.49). Catalysed by glucose-6-phosphate 1-dehydrogenase: zwf (BMQ_1536), zwf (BMQ_1958), zwf (BMQ_3262), zwf (BMQ_5210). Alternatively: beta-D-Glucose 6-phosphate + NAD+ <=> D-Glucono-1,5-lactone 6-phosphate + NADH + H+ (R10907, EC 1.1.1.363). Catalysed by glucose-6-phosphate 1-dehydrogenase: zwf.
(2) D-Glucono-1,5-lactone 6-phosphate <=> 6-Phospho-D-gluconate. D-Glucono-1,5-lactone 6-phosphate + H2O <=> 6-Phospho-D-gluconate (R02035, EC 3.1.1.31). Catalysed by 6-phosphogluconolactonase: BMQ_0309.
(3) 6-Phospho-D-gluconate <=> D-Ribulose 5-phosphate. 6-Phospho-D-gluconate + NADP+ <=> D-Ribulose 5-phosphate + CO2 + NADPH + H+ (R01528, EC 1.1.1.44). Catalysed by 6-phosphogluconate dehydrogenase: gnd (BMQ_0752), gnd (BMQ_1336), gnd (BMQ_3260), gnd (BMQ_5211). Alternatively: 6-Phospho-D-gluconate + NAD+ <=> D-Ribulose 5-phosphate + CO2 + NADH + H+ (R10221, EC 1.1.1.343). Catalysed by 6-phosphogluconate dehydrogenase: gnd.
(4) D-Ribulose 5-phosphate <=> D-Xylulose 5-phosphate (R01529, EC 5.1.3.1). Catalysed by ribulose-phosphate 3-epimerase: rpe (BMQ_4233).
(5) From the product of step 3: D-Ribulose 5-phosphate <=> D-Ribose 5-phosphate. D-Ribose 5-phosphate <=> D-Ribulose 5-phosphate (R01056, EC 5.3.1.6). Catalysed by ribose 5-phosphate isomerase A: rpiA (BMQ_1026); ribose 5-phosphate isomerase B: rpiB (BMQ_1649), rpiB (BMQ_5162).
(6) D-Ribose 5-phosphate + D-Xylulose 5-phosphate <=> Sedoheptulose 7-phosphate + D-Glyceraldehyde 3-phosphate. Sedoheptulose 7-phosphate + D-Glyceraldehyde 3-phosphate <=> D-Ribose 5-phosphate + D-Xylulose 5-phosphate (R01641, EC 2.2.1.1). Catalysed by transketolase: tktA (BMQ_1643), tktB (BMQ_1644), tkt (BMQ_3261), tkt (BMQ_4088).
(7) Sedoheptulose 7-phosphate + D-Glyceraldehyde 3-phosphate <=> D-Erythrose 4-phosphate + D-Fructose 6-phosphate (R08575, EC 2.2.1.2). Catalysed by transaldolase: tal (BMQ_1854), talC (BMQ_2328), tal (BMQ_3259), tal (BMQ_5174).
(8) D-Erythrose 4-phosphate + D-Xylulose 5-phosphate <=> D-Fructose 6-phosphate + D-Glyceraldehyde 3-phosphate. D-Fructose 6-phosphate + D-Glyceraldehyde 3-phosphate <=> D-Erythrose 4-phosphate + D-Xylulose 5-phosphate (R01067, EC 2.2.1.1). Catalysed by transketolase: tktA, tktB, tkt.
(9) D-Fructose 6-phosphate <=> alpha-D-Glucose 6-phosphate. alpha-D-Glucose 6-phosphate <=> D-Fructose 6-phosphate (R13199, EC 5.3.1.9). Catalysed by glucose-6-phosphate isomerase: pgi (BMQ_4937).
(10) alpha-D-Glucose 6-phosphate <=> beta-D-Glucose 6-phosphate (R02739, EC 5.3.1.9). Catalysed by glucose-6-phosphate isomerase: pgi.

Valine/isoleucine biosynthesis, pyruvate => valine / 2-oxobutanoate => isoleucine (module M00019, complete in this genome)
(1) Pyruvate <=> (S)-2-Acetolactate. (S)-2-Acetolactate + CO2 <=> 2 Pyruvate (R00226, EC 2.2.1.6). Catalysed by acetolactate synthase I/II/III large subunit: alsS (BMQ_0789), BMQ_0953, BMQ_1706, ilvB (BMQ_4700); acetolactate synthase I/III small subunit: ilvH (BMQ_4699).
(2) (S)-2-Acetolactate <=> 3-Hydroxy-3-methyl-2-oxobutanoic acid (R05071, EC 1.1.1.86). Catalysed by ketol-acid reductoisomerase: ilvC (BMQ_4698).
(3) 3-Hydroxy-3-methyl-2-oxobutanoic acid => (R)-2,3-Dihydroxy-3-methylbutanoate. (R)-2,3-Dihydroxy-3-methylbutanoate + NADP+ <=> 3-Hydroxy-3-methyl-2-oxobutanoic acid + NADPH + H+ (R04440, EC 1.1.1.86). Catalysed by ketol-acid reductoisomerase: ilvC.
Alternative to steps 2-3: (S)-2-Acetolactate => (R)-2,3-Dihydroxy-3-methylbutanoate. (R)-2,3-Dihydroxy-3-methylbutanoate + NADP+ <=> (S)-2-Acetolactate + NADPH + H+ (R04439, EC 1.1.1.86). Catalysed by ketol-acid reductoisomerase: ilvC.
(4) (R)-2,3-Dihydroxy-3-methylbutanoate <=> 3-Methyl-2-oxobutanoic acid. (R)-2,3-Dihydroxy-3-methylbutanoate <=> 3-Methyl-2-oxobutanoic acid + H2O (R04441, EC 4.2.1.9). Catalysed by dihydroxy-acid dehydratase: ilvD (BMQ_2510).
(5) 3-Methyl-2-oxobutanoic acid <=> L-Valine. L-Valine + 2-Oxoglutarate <=> 3-Methyl-2-oxobutanoic acid + L-Glutamate (R01214, EC 2.6.1.42). Catalysed by branched-chain amino acid aminotransferase: ilvK (BMQ_2513).
(6) New starting compound: 2-Oxobutanoate <=> (S)-2-Aceto-2-hydroxybutanoate. Pyruvate + 2-Oxobutanoate <=> (S)-2-Aceto-2-hydroxybutanoate + CO2 (R08648, EC 2.2.1.6). Catalysed by acetolactate synthase I/II/III large subunit: alsS, BMQ_0953, BMQ_1706, ilvB; acetolactate synthase I/III small subunit: ilvH.
(7) (S)-2-Aceto-2-hydroxybutanoate <=> (R)-3-Hydroxy-3-methyl-2-oxopentanoate (R05069, EC 1.1.1.86). Catalysed by ketol-acid reductoisomerase: ilvC.
(8) (R)-3-Hydroxy-3-methyl-2-oxopentanoate => (R)-2,3-Dihydroxy-3-methylpentanoate. (R)-2,3-Dihydroxy-3-methylpentanoate + NADP+ <=> (R)-3-Hydroxy-3-methyl-2-oxopentanoate + NADPH + H+ (R05068, EC 1.1.1.86). Catalysed by ketol-acid reductoisomerase: ilvC.
(9) (R)-2,3-Dihydroxy-3-methylpentanoate <=> (S)-3-Methyl-2-oxopentanoic acid. (R)-2,3-Dihydroxy-3-methylpentanoate <=> (S)-3-Methyl-2-oxopentanoic acid + H2O (R05070, EC 4.2.1.9). Catalysed by dihydroxy-acid dehydratase: ilvD.
(10) (S)-3-Methyl-2-oxopentanoic acid <=> L-Isoleucine. L-Isoleucine + 2-Oxoglutarate <=> (S)-3-Methyl-2-oxopentanoic acid + L-Glutamate (R02199, EC 2.6.1.42). Catalysed by branched-chain amino acid aminotransferase: ilvK.

De novo purine biosynthesis, PRPP + glutamine => IMP (module M00048, complete in this genome)
(1) 5-Phospho-alpha-D-ribose 1-diphosphate + L-Glutamine <=> 5-Phosphoribosylamine. 5-Phosphoribosylamine + Diphosphate + L-Glutamate <=> L-Glutamine + 5-Phospho-alpha-D-ribose 1-diphosphate + H2O (R01072, EC 2.4.2.14). Catalysed by amidophosphoribosyltransferase: purF (BMQ_0284).
(2) 5-Phosphoribosylamine <=> 5'-Phosphoribosylglycinamide. ATP + 5-Phosphoribosylamine + Glycine <=> ADP + Orthophosphate + 5'-Phosphoribosylglycinamide (R04144, EC 6.3.4.13). Catalysed by phosphoribosylamine---glycine ligase: purD (BMQ_0288).
(3) 5'-Phosphoribosylglycinamide <=> 5'-Phosphoribosyl-N-formylglycinamide. 10-Formyltetrahydrofolate + 5'-Phosphoribosylglycinamide <=> Tetrahydrofolate + 5'-Phosphoribosyl-N-formylglycinamide (R04325, EC 2.1.2.2). Catalysed by phosphoribosylglycinamide formyltransferase 1: purN (BMQ_0286).
(4) 5'-Phosphoribosyl-N-formylglycinamide <=> 2-(Formamido)-N1-(5'-phosphoribosyl)acetamidine. ATP + 5'-Phosphoribosyl-N-formylglycinamide + L-Glutamine + H2O <=> ADP + Orthophosphate + 2-(Formamido)-N1-(5'-phosphoribosyl)acetamidine + L-Glutamate (R04463, EC 6.3.5.3). Catalysed by phosphoribosylformylglycinamidine synthase subunit PurS: purS (BMQ_0281); phosphoribosylformylglycinamidine synthase subunit PurQ / glutaminase: purQ (BMQ_0282); phosphoribosylformylglycinamidine synthase subunit PurL: purL (BMQ_0283).
(5) 2-(Formamido)-N1-(5'-phosphoribosyl)acetamidine <=> Aminoimidazole ribotide. ATP + 2-(Formamido)-N1-(5'-phosphoribosyl)acetamidine <=> ADP + Orthophosphate + Aminoimidazole ribotide (R04208, EC 6.3.3.1). Catalysed by phosphoribosylformylglycinamidine cyclo-ligase: purM (BMQ_0285).
(6) Aminoimidazole ribotide <=> 5-Carboxyamino-1-(5-phospho-D-ribosyl)imidazole. ATP + Aminoimidazole ribotide + HCO3- <=> ADP + Orthophosphate + 5-Carboxyamino-1-(5-phospho-D-ribosyl)imidazole (R07404, EC 6.3.4.18). Catalysed by 5-(carboxyamino)imidazole ribonucleotide synthase: purK (BMQ_0278).
(7) 5-Carboxyamino-1-(5-phospho-D-ribosyl)imidazole <=> 1-(5-Phospho-D-ribosyl)-5-amino-4-imidazolecarboxylate (R07405, EC 5.4.99.18). Catalysed by 5-(carboxyamino)imidazole ribonucleotide mutase: purE (BMQ_0277).
(8) 1-(5-Phospho-D-ribosyl)-5-amino-4-imidazolecarboxylate <=> 1-(5'-Phosphoribosyl)-5-amino-4-(N-succinocarboxamide)-imidazole. ATP + 1-(5-Phospho-D-ribosyl)-5-amino-4-imidazolecarboxylate + L-Aspartate <=> ADP + Orthophosphate + 1-(5'-Phosphoribosyl)-5-amino-4-(N-succinocarboxamide)-imidazole (R04591, EC 6.3.2.6). Catalysed by phosphoribosylaminoimidazole-succinocarboxamide synthase: purC (BMQ_0280).
(9) 1-(5'-Phosphoribosyl)-5-amino-4-(N-succinocarboxamide)-imidazole <=> 1-(5'-Phosphoribosyl)-5-amino-4-imidazolecarboxamide. 1-(5'-Phosphoribosyl)-5-amino-4-(N-succinocarboxamide)-imidazole <=> Fumarate + 1-(5'-Phosphoribosyl)-5-amino-4-imidazolecarboxamide (R04559, EC 4.3.2.2). Catalysed by adenylosuccinate lyase: purB (BMQ_0279).
(10) 1-(5'-Phosphoribosyl)-5-amino-4-imidazolecarboxamide <=> 1-(5'-Phosphoribosyl)-5-formamido-4-imidazolecarboxamide. 10-Formyltetrahydrofolate + 1-(5'-Phosphoribosyl)-5-amino-4-imidazolecarboxamide <=> Tetrahydrofolate + 1-(5'-Phosphoribosyl)-5-formamido-4-imidazolecarboxamide (R04560, EC 2.1.2.3). Catalysed by phosphoribosylaminoimidazolecarboxamide formyltransferase / IMP cyclohydrolase: purH (BMQ_0287), BMQ_1832.
(11) 1-(5'-Phosphoribosyl)-5-formamido-4-imidazolecarboxamide <=> IMP. IMP + H2O <=> 1-(5'-Phosphoribosyl)-5-formamido-4-imidazolecarboxamide (R01127, EC 3.5.4.10). Catalysed by phosphoribosylaminoimidazolecarboxamide formyltransferase / IMP cyclohydrolase: purH, BMQ_1832.
